A KEGG organism pathway
Organism: Acetobacter ascendens (Prokaryotes > Bacteria > Alphaproteobacteria > Acetobacter) (part 4 of 6)
Derived from the reference map by orthology, which does not show that the pathway is active here.

[Reaction sequence 57 (genes listed for only part of it)]
8) Isopentenyl diphosphate <=> Dimethylallyl diphosphate. Reaction R01123. No gene is listed for this step.

[Reaction sequence 58]
1) L-Glutamine <=> Carbamoyl phosphate. 2 ATP + L-Glutamine + HCO3- + H2O <=> 2 ADP + Orthophosphate + L-Glutamate + Carbamoyl phosphate (R00575, EC 6.3.5.5). Catalysed by carbamoyl-phosphate synthase large subunit: A4S02_02890; carbamoyl-phosphate synthase small subunit: A4S02_02895.
2) Carbamoyl phosphate <=> N-Carbamoyl-L-aspartate. Carbamoyl phosphate + L-Aspartate <=> Orthophosphate + N-Carbamoyl-L-aspartate (R01397, EC 2.1.3.2). Catalysed by aspartate carbamoyltransferase catalytic subunit: A4S02_01830.
3) N-Carbamoyl-L-aspartate <=> (S)-Dihydroorotate. (S)-Dihydroorotate + H2O <=> N-Carbamoyl-L-aspartate (R01993, EC 3.5.2.3). Catalysed by dihydroorotase: A4S02_01825, A4S02_12720.
4) (S)-Dihydroorotate <=> Orotate. (S)-Dihydroorotate + Fumarate <=> Orotate + Succinate (R01867, EC 1.3.98.1). Catalysed by dihydroorotate dehydrogenase (fumarate): A4S02_05460. Alternatively: (S)-Dihydroorotate + Quinone <=> Orotate + Hydroquinone (R01868, EC 1.3.5.2). Catalysed by dihydroorotate dehydrogenase: A4S02_11285.
5) Orotate + 5-Phospho-alpha-D-ribose 1-diphosphate <=> Orotidine 5'-phosphate. Orotidine 5'-phosphate + Diphosphate <=> Orotate + 5-Phospho-alpha-D-ribose 1-diphosphate (R01870, EC 2.4.2.10). Catalysed by orotate phosphoribosyltransferase: A4S02_03285.
6) Orotidine 5'-phosphate <=> UMP. Orotidine 5'-phosphate <=> UMP + CO2 (R00965, EC 4.1.1.23). Catalysed by orotidine-5'-phosphate decarboxylase: A4S02_09205.

[Reaction sequence 59 (genes listed for only part of it)]
1) Sulfur-carrier protein <=> Adenylyl-[sulfur-carrier protein]. Reaction R07459. No gene is listed for this step.
2) Adenylyl-[sulfur-carrier protein] <=> Thiocarboxy-[sulfur-carrier protein]. Reaction R07461. No gene is listed for this step.
3) New starting compound: Glycine <=> Iminoglycine. Glycine + Oxygen <=> Iminoglycine + Hydrogen peroxide (R07463, EC 1.4.3.19). Catalysed by glycine oxidase: A4S02_03455.
4) 1-Deoxy-D-xylulose 5-phosphate + Iminoglycine + Thiocarboxy-[sulfur-carrier protein] <=> 2-[(2R,5Z)-2-Carboxy-4-methylthiazol-5(2H)-ylidene]ethyl phosphate. 1-Deoxy-D-xylulose 5-phosphate + Iminoglycine + Thiocarboxy-[sulfur-carrier protein] <=> 2-[(2R,5Z)-2-Carboxy-4-methylthiazol-5(2H)-ylidene]ethyl phosphate + Sulfur-carrier protein + 2 H2O (R10247, EC 2.8.1.10). Catalysed by thiazole synthase: A4S02_03465.
5) 2-[(2R,5Z)-2-Carboxy-4-methylthiazol-5(2H)-ylidene]ethyl phosphate <=> 2-(2-Carboxy-4-methylthiazol-5-yl)ethyl phosphate. Reaction R09977. No gene is listed for this step.
6) New starting compound: Aminoimidazole ribotide <=> 4-Amino-2-methyl-5-(phosphooxymethyl)pyrimidine. Aminoimidazole ribotide + S-Adenosyl-L-methionine <=> 4-Amino-2-methyl-5-(phosphooxymethyl)pyrimidine + 5'-Deoxyadenosine + L-Methionine + Formate + CO (R03472, EC 4.1.99.17). Catalysed by phosphomethylpyrimidine synthase: A4S02_13240.
7) 4-Amino-2-methyl-5-(phosphooxymethyl)pyrimidine <=> 4-Amino-5-hydroxymethyl-2-methylpyrimidine diphosphate. ATP + 4-Amino-2-methyl-5-(phosphooxymethyl)pyrimidine <=> ADP + 4-Amino-5-hydroxymethyl-2-methylpyrimidine diphosphate (R04509, EC 2.7.4.7). Catalysed by hydroxymethylpyrimidine/phosphomethylpyrimidine kinase: A4S02_04670.
8) 4-Amino-5-hydroxymethyl-2-methylpyrimidine diphosphate + 2-(2-Carboxy-4-methylthiazol-5-yl)ethyl phosphate <=> Thiamin monophosphate. 4-Amino-5-hydroxymethyl-2-methylpyrimidine diphosphate + 2-(2-Carboxy-4-methylthiazol-5-yl)ethyl phosphate <=> Thiamin monophosphate + Diphosphate + CO2 (R10712, EC 2.5.1.3). Catalysed by thiamine-phosphate pyrophosphorylase: A4S02_03470, A4S02_11230.
9) Thiamin monophosphate <=> Thiamin diphosphate. ATP + Thiamin monophosphate <=> ADP + Thiamin diphosphate (R00617, EC 2.7.4.16). Catalysed by thiamine-monophosphate kinase: A4S02_04230.

[Reaction sequence 60 (genes listed for only part of it)]
1) Chorismate <=> 4-Hydroxybenzoate. Reaction R01302. No gene is listed for this step.
2) 4-Hydroxybenzoate + all-trans-Polyprenyl diphosphate <=> 4-Hydroxy-3-polyprenylbenzoate. all-trans-Polyprenyl diphosphate + 4-Hydroxybenzoate <=> 4-Hydroxy-3-polyprenylbenzoate + Diphosphate (R05000, EC 2.5.1.39). Catalysed by 4-hydroxybenzoate polyprenyltransferase: A4S02_06845.
3) 4-Hydroxy-3-polyprenylbenzoate <=> 2-Polyprenylphenol. Reaction R04985. No gene is listed for this step.
4) 2-Polyprenylphenol <=> 2-Polyprenyl-6-hydroxyphenol. Reaction R08768. No gene is listed for this step.
5) 2-Polyprenyl-6-hydroxyphenol <=> 2-Polyprenyl-6-methoxyphenol. 2-Polyprenyl-6-hydroxyphenol + S-Adenosyl-L-methionine <=> 2-Polyprenyl-6-methoxyphenol + S-Adenosyl-L-homocysteine (R08769, EC 2.1.1.222). Catalysed by 2-polyprenyl-6-hydroxyphenyl methylase / 3-demethylubiquinone-9 3-methyltransferase: A4S02_03585.
6) 2-Polyprenyl-6-methoxyphenol <=> 2-Methoxy-6-all-trans-polyprenyl-1,4-benzoquinol. 2-Polyprenyl-6-methoxyphenol + Oxygen <=> 2-Methoxy-6-all-trans-polyprenyl-1,4-benzoquinol + H2O (R12658, EC 1.14.13.-). Catalysed by 2-octaprenyl-6-methoxyphenol hydroxylase: A4S02_07080.
7) 2-Methoxy-6-all-trans-polyprenyl-1,4-benzoquinol <=> 5-Methoxy-2-methyl-3-(all-trans-polyprenyl)benzene-1,4-diol. S-Adenosyl-L-methionine + 2-Methoxy-6-all-trans-polyprenyl-1,4-benzoquinol <=> S-Adenosyl-L-homocysteine + 5-Methoxy-2-methyl-3-(all-trans-polyprenyl)benzene-1,4-diol (R09737, EC 2.1.1.201). Catalysed by demethylmenaquinone methyltransferase / 2-methoxy-6-polyprenyl-1,4-benzoquinol methylase: A4S02_04145.
8) 5-Methoxy-2-methyl-3-(all-trans-polyprenyl)benzene-1,4-diol <=> 3-Demethylubiquinol. Reaction R12067. No gene is listed for this step.
9) 3-Demethylubiquinol <=> Ubiquinol. S-Adenosyl-L-methionine + 3-Demethylubiquinol <=> S-Adenosyl-L-homocysteine + Ubiquinol (R12657, EC 2.1.1.64). Catalysed by 2-polyprenyl-6-hydroxyphenyl methylase / 3-demethylubiquinone-9 3-methyltransferase: A4S02_03585.

[Reaction sequence 61 (genes listed for only part of it)]
1) D-Erythrose 4-phosphate <=> 4-Phospho-D-erythronate. Reaction R01825. No gene is listed for this step.
2) 4-Phospho-D-erythronate <=> 2-Oxo-3-hydroxy-4-phosphobutanoate. Reaction R04210. No gene is listed for this step.
3) 2-Oxo-3-hydroxy-4-phosphobutanoate <=> O-Phospho-4-hydroxy-L-threonine. O-Phospho-4-hydroxy-L-threonine + 2-Oxoglutarate <=> 2-Oxo-3-hydroxy-4-phosphobutanoate + L-Glutamate (R05085, EC 2.6.1.52). Catalysed by phosphoserine aminotransferase: A4S02_12315.
4) O-Phospho-4-hydroxy-L-threonine <=> 2-Amino-3-oxo-4-phosphonooxybutyrate. O-Phospho-4-hydroxy-L-threonine + NAD+ <=> 2-Amino-3-oxo-4-phosphonooxybutyrate + NADH + H+ (R05681, EC 1.1.1.262). Catalysed by 4-hydroxythreonine-4-phosphate dehydrogenase: A4S02_09225.
5) 2-Amino-3-oxo-4-phosphonooxybutyrate <=> 3-Amino-2-oxopropyl phosphate. 2-Amino-3-oxo-4-phosphonooxybutyrate <=> 3-Amino-2-oxopropyl phosphate + CO2 (R07406, EC 1.1.1.262). Catalysed by 4-hydroxythreonine-4-phosphate dehydrogenase: A4S02_09225.
6) 3-Amino-2-oxopropyl phosphate <=> Pyridoxine phosphate. 3-Amino-2-oxopropyl phosphate + 1-Deoxy-D-xylulose 5-phosphate <=> Pyridoxine phosphate + Orthophosphate + 2 H2O (R05838, EC 2.6.99.2). Catalysed by pyridoxine 5-phosphate synthase: A4S02_09230.
7) Pyridoxine phosphate <=> Pyridoxal phosphate. Pyridoxine phosphate + Oxygen <=> Hydrogen peroxide + Pyridoxal phosphate (R00278, EC 1.4.3.5). Catalysed by pyridoxamine 5'-phosphate oxidase: A4S02_03710.

[Reaction sequence 62 (genes listed for only part of it)]
1) Xanthine <=> Urate. Xanthine + NAD+ + H2O <=> Urate + NADH + H+ (R02103, EC 1.17.1.4). Catalysed by xanthine dehydrogenase small subunit: A4S02_04460; xanthine dehydrogenase large subunit: A4S02_04455.
2) Urate <=> 5-Hydroxyisourate. Urate + NADH + H+ + Oxygen <=> 5-Hydroxyisourate + NAD+ + H2O (R09514, EC 1.14.13.113). Catalysed by FAD-dependent urate hydroxylase: A4S02_04485.
3) 5-Hydroxyisourate <=> 5-Hydroxy-2-oxo-4-ureido-2,5-dihydro-1H-imidazole-5-carboxylate. 5-Hydroxyisourate + H2O <=> 5-Hydroxy-2-oxo-4-ureido-2,5-dihydro-1H-imidazole-5-carboxylate (R06601, EC 3.5.2.17). Catalysed by 5-hydroxyisourate hydrolase: A4S02_04470.
4) 5-Hydroxy-2-oxo-4-ureido-2,5-dihydro-1H-imidazole-5-carboxylate <=> (S)-Allantoin. 5-Hydroxy-2-oxo-4-ureido-2,5-dihydro-1H-imidazole-5-carboxylate <=> (S)-Allantoin + CO2 (R06604, EC 4.1.1.97). Catalysed by 2-oxo-4-hydroxy-4-carboxy-5-ureidoimidazoline decarboxylase: A4S02_04475.
5) (S)-Allantoin <=> Allantoate. (S)-Allantoin + H2O <=> Allantoate (R02425, EC 3.5.2.5). Catalysed by allantoinase: A4S02_04480.
6) Allantoate <=> Urea. Reaction R02422. No gene is listed for this step.

[Reaction sequence 63 (genes listed for only part of it)]
1) Uracil <=> 5,6-Dihydrouracil. Reaction R00978 or R00977. No gene is listed for this step.
2) 5,6-Dihydrouracil <=> 3-Ureidopropionate. 5,6-Dihydrouracil + H2O <=> 3-Ureidopropionate (R02269, EC 3.5.2.2). Catalysed by dihydropyrimidinase: A4S02_09180.
3) 3-Ureidopropionate <=> beta-Alanine. 3-Ureidopropionate + H2O <=> beta-Alanine + CO2 + Ammonia (R00905, EC 3.5.1.6). Catalysed by beta-ureidopropionase / N-carbamoyl-L-amino-acid hydrolase: A4S02_06140.
4) New starting compound: Thymine <=> (R)-5,6-Dihydrothymine. Reaction R01415 or R11026. No gene is listed for this step.
5) (R)-5,6-Dihydrothymine <=> (R)-3-Ureidoisobutyrate. (R)-5,6-Dihydrothymine + H2O <=> (R)-3-Ureidoisobutyrate (R03055, EC 3.5.2.2). Catalysed by dihydropyrimidinase: A4S02_09180.
6) (R)-3-Ureidoisobutyrate <=> (R)-3-Amino-2-methylpropanoate. (R)-3-Ureidoisobutyrate + H2O <=> (R)-3-Amino-2-methylpropanoate + CO2 + Ammonia (R04666, EC 3.5.1.6). Catalysed by beta-ureidopropionase / N-carbamoyl-L-amino-acid hydrolase: A4S02_06140.

[Reaction sequence 64 (genes listed for only part of it)]
1) L-Aspartate <=> Iminoaspartate. Reaction R00481 or R07410 or R07407. No gene is listed for this step.
2) Iminoaspartate <=> Quinolinate. Quinolinate + 2 H2O + Orthophosphate <=> Iminoaspartate + Glycerone phosphate (R04292, EC 2.5.1.72). Catalysed by quinolinate synthase: A4S02_08220.
3) Quinolinate <=> Nicotinate D-ribonucleotide. Nicotinate D-ribonucleotide + Diphosphate + CO2 <=> Quinolinate + 5-Phospho-alpha-D-ribose 1-diphosphate (R03348, EC 2.4.2.19). Catalysed by nicotinate-nucleotide pyrophosphorylase (carboxylating): A4S02_08215.
4) Nicotinate D-ribonucleotide <=> Deamino-NAD+. ATP + Nicotinate D-ribonucleotide <=> Diphosphate + Deamino-NAD+ (R03005, EC 2.7.7.18). Catalysed by nicotinate-nucleotide adenylyltransferase: A4S02_10285.
5) Deamino-NAD+ <=> NAD+. ATP + Deamino-NAD+ + L-Glutamine + H2O <=> AMP + Diphosphate + NAD+ + L-Glutamate (R00257, EC 6.3.5.1). Catalysed by NAD+ synthase (glutamine-hydrolysing): A4S02_12070.

[Reaction sequence 65 (genes listed for only part of it)]
1) L-Valine <=> 3-Methyl-2-oxobutanoic acid. Reaction R01214 (A4S02_07890, A4S02_08915), as in step 5 of reaction sequence 3.
2) 3-Methyl-2-oxobutanoic acid <=> 2-Dehydropantoate. 5,10-Methylenetetrahydrofolate + 3-Methyl-2-oxobutanoic acid + H2O <=> Tetrahydrofolate + 2-Dehydropantoate (R01226, EC 2.1.2.11). Catalysed by 3-methyl-2-oxobutanoate hydroxymethyltransferase: A4S02_02230.
3) 2-Dehydropantoate <=> (R)-Pantoate. (R)-Pantoate + NADP+ <=> 2-Dehydropantoate + NADPH + H+ (R02472, EC 1.1.1.169). Catalysed by 2-dehydropantoate 2-reductase: A4S02_04360, A4S02_09350.
4) New starting compound: L-Aspartate <=> beta-Alanine. Reaction R00489. No gene is listed for this step.
5) (R)-Pantoate + beta-Alanine <=> Pantothenate. ATP + (R)-Pantoate + beta-Alanine <=> AMP + Diphosphate + Pantothenate (R02473, EC 6.3.2.1). Catalysed by pantoate--beta-alanine ligase: A4S02_07905.

[Reaction sequence 66 (genes listed for only part of it)]
1) AMP <=> IMP. Reaction R00181. No gene is listed for this step.
2) IMP <=> Inosine. Reaction R01126. No gene is listed for this step.
3) From the substrate of step 1: AMP <=> Adenosine. Reaction R00183. No gene is listed for this step.
4) Adenosine <=> Inosine. Adenosine + H2O <=> Inosine + Ammonia (R01560, EC 3.5.4.4). Catalysed by purine-nucleoside/S-methyl-5'-thioadenosine phosphorylase / adenosine deaminase: A4S02_00345.
5) Inosine <=> Hypoxanthine. Inosine + Orthophosphate <=> Hypoxanthine + alpha-D-Ribose 1-phosphate (R01863, EC 2.4.2.1). Catalysed by purine-nucleoside/S-methyl-5'-thioadenosine phosphorylase / adenosine deaminase: A4S02_00345.
6) Hypoxanthine <=> Xanthine. Hypoxanthine + NAD+ + H2O <=> Xanthine + NADH + H+ (R01768, EC 1.17.1.4). Catalysed by xanthine dehydrogenase small subunit: A4S02_04460; xanthine dehydrogenase large subunit: A4S02_04455.
7) Xanthine <=> Urate. Reaction R02103 (A4S02_04460, A4S02_04455), as in step 1 of reaction sequence 62.

[Reaction sequence 67]
1) Chorismate <=> Prephenate (R01715, EC 5.4.99.5). Catalysed by chorismate mutase: A4S02_03305.
2) Prephenate <=> Phenylpyruvate. Prephenate <=> Phenylpyruvate + H2O + CO2 (R01373, EC 4.2.1.51). Catalysed by prephenate dehydratase: A4S02_03880.
3) Phenylpyruvate <=> L-Phenylalanine. L-Phenylalanine + 2-Oxoglutarate <=> Phenylpyruvate + L-Glutamate (R00694, EC 2.6.1.1, 2.6.1.9). Catalysed by aspartate aminotransferase: A4S02_07925, A4S02_07930; histidinol-phosphate aminotransferase: A4S02_00300.

[Reaction sequence 68 (genes listed for only part of it)]
1) L-Glutamate <=> 4-Aminobutanoate. Reaction R00261. No gene is listed for this step.
2) 4-Aminobutanoate <=> Succinate semialdehyde. 4-Aminobutanoate + 2-Oxoglutarate <=> Succinate semialdehyde + L-Glutamate (R01648, EC 2.6.1.19). Catalysed by 4-aminobutyrate aminotransferase / (S)-3-amino-2-methylpropionate transaminase / 5-aminovalerate transaminase: A4S02_13185.
3) Succinate semialdehyde <=> Succinate. Succinate semialdehyde + NAD+ + H2O <=> Succinate + NADH + H+ (R00713, EC 1.2.1.16). Catalysed by succinate-semialdehyde dehydrogenase / glutarate-semialdehyde dehydrogenase: A4S02_00555, A4S02_02125, A4S02_08245, A4S02_09110, A4S02_12320. Alternatively: Succinate semialdehyde + NADP+ + H2O <=> Succinate + NADPH + H+ (R00714, EC 1.2.1.16, 1.2.1.79). Catalysed by succinate-semialdehyde dehydrogenase / glutarate-semialdehyde dehydrogenase: A4S02_00555, A4S02_02125, A4S02_08245, A4S02_09110, A4S02_12320.

[Reaction sequence 69 (genes listed for only part of it)]
1) D-Ribulose 5-phosphate <=> D-Arabinose 5-phosphate. D-Arabinose 5-phosphate <=> D-Ribulose 5-phosphate (R01530, EC 5.3.1.13). Catalysed by arabinose-5-phosphate isomerase: A4S02_01430.
2) D-Arabinose 5-phosphate <=> 3-Deoxy-D-manno-octulosonate 8-phosphate. 3-Deoxy-D-manno-octulosonate 8-phosphate + Orthophosphate <=> Phosphoenolpyruvate + D-Arabinose 5-phosphate + H2O (R03254, EC 2.5.1.55). Catalysed by 2-dehydro-3-deoxyphosphooctonate aldolase (KDO 8-P synthase): A4S02_04110.
3) 3-Deoxy-D-manno-octulosonate 8-phosphate <=> 3-Deoxy-D-manno-octulosonate. Reaction R03350. No gene is listed for this step.
4) 3-Deoxy-D-manno-octulosonate <=> CMP-3-deoxy-D-manno-octulosonate. CTP + 3-Deoxy-D-manno-octulosonate <=> Diphosphate + CMP-3-deoxy-D-manno-octulosonate (R03351, EC 2.7.7.38). Catalysed by 3-deoxy-manno-octulosonate cytidylyltransferase (CMP-KDO synthetase): A4S02_03885.

[Reaction sequence 70 (genes listed for only part of it)]
1) Sedoheptulose 7-phosphate <=> D-glycero-beta-D-manno-Heptose 7-phosphate. Reaction R05645. No gene is listed for this step.
2) D-glycero-beta-D-manno-Heptose 7-phosphate <=> D-glycero-beta-D-manno-Heptose 1,7-bisphosphate. ATP + D-glycero-beta-D-manno-Heptose 7-phosphate <=> ADP + D-glycero-beta-D-manno-Heptose 1,7-bisphosphate (R05646, EC 2.7.1.167). Catalysed by D-beta-D-heptose 7-phosphate kinase / D-beta-D-heptose 1-phosphate adenosyltransferase: A4S02_01460.
3) D-glycero-beta-D-manno-Heptose 1,7-bisphosphate <=> D-glycero-beta-D-manno-Heptose 1-phosphate. Reaction R05647. No gene is listed for this step.
4) D-glycero-beta-D-manno-Heptose 1-phosphate <=> ADP-D-glycero-beta-D-manno-heptose. ATP + D-glycero-beta-D-manno-Heptose 1-phosphate <=> Diphosphate + ADP-D-glycero-beta-D-manno-heptose (R05644, EC 2.7.7.70). Catalysed by D-beta-D-heptose 7-phosphate kinase / D-beta-D-heptose 1-phosphate adenosyltransferase: A4S02_01460.
5) ADP-D-glycero-beta-D-manno-heptose <=> ADP-L-glycero-beta-D-manno-heptose (R05176, EC 5.1.3.20). Catalysed by ADP-L-glycero-D-manno-heptose 6-epimerase: A4S02_00360.

[Reaction sequence 71 (genes listed for only part of it)]
1) Tetrahydrofolate <=> 5,10-Methylenetetrahydrofolate. 5,10-Methylenetetrahydrofolate + Glycine + H2O <=> Tetrahydrofolate + L-Serine (R00945, EC 2.1.2.1). Catalysed by glycine hydroxymethyltransferase: glyA (A4S02_07820).
2) 5,10-Methylenetetrahydrofolate <=> 5,10-Methenyltetrahydrofolate. 5,10-Methylenetetrahydrofolate + NADP+ <=> 5,10-Methenyltetrahydrofolate + NADPH (R01220, EC 1.5.1.5). Catalysed by methylenetetrahydrofolate dehydrogenase (NADP+) / methenyltetrahydrofolate cyclohydrolase: A4S02_11415.
3) 5,10-Methenyltetrahydrofolate <=> 10-Formyltetrahydrofolate. 5,10-Methenyltetrahydrofolate + H2O <=> 10-Formyltetrahydrofolate + H+ (R01655, EC 3.5.4.9). Catalysed by methylenetetrahydrofolate dehydrogenase (NADP+) / methenyltetrahydrofolate cyclohydrolase: A4S02_11415.
4) 10-Formyltetrahydrofolate <=> Tetrahydrofolate. Reaction R00943. No gene is listed for this step.

[Reaction sequence 72 (genes listed for only part of it)]
1) Pyruvate <=> (R)-2-Methylmalate. Reaction R07399. No gene is listed for this step.
2) (R)-2-Methylmalate <=> 2-Methylmaleate. (R)-2-Methylmalate <=> 2-Methylmaleate + H2O (R03896, EC 4.2.1.35). Catalysed by 3-isopropylmalate/(R)-2-methylmalate dehydratase large subunit: A4S02_06785; 3-isopropylmalate/(R)-2-methylmalate dehydratase small subunit: A4S02_06780.
3) 2-Methylmaleate <=> D-erythro-3-Methylmalate. 2-Methylmaleate + H2O <=> D-erythro-3-Methylmalate (R03898, EC 4.2.1.35). Catalysed by 3-isopropylmalate/(R)-2-methylmalate dehydratase large subunit: A4S02_06785; 3-isopropylmalate/(R)-2-methylmalate dehydratase small subunit: A4S02_06780.
4) D-erythro-3-Methylmalate <=> 2-Oxobutanoate. 2-Oxobutanoate + CO2 + NADH + H+ <=> D-erythro-3-Methylmalate + NAD+ (R00994, EC 1.1.1.85). Catalysed by 3-isopropylmalate dehydrogenase: A4S02_06775.

[Reaction sequence 73 (genes listed for only part of it)]
1) Nicotinate <=> 6-Hydroxynicotinate. Nicotinate + H2O + 2 Ferricytochrome <=> 6-Hydroxynicotinate + 2 Ferrocytochrome + 2 H+ (R09473, EC 1.17.2.1). Catalysed by nicotinate dehydrogenase subunit A: A4S02_13820; nicotinate dehydrogenase subunit B: A4S02_13825.
2) 6-Hydroxynicotinate <=> 2,5-Dihydroxypyridine. Reaction R08764. No gene is listed for this step.
3) 2,5-Dihydroxypyridine <=> N-Formylmaleamic acid. 2,5-Dihydroxypyridine + Oxygen <=> N-Formylmaleamic acid (R09125, EC 1.13.11.9). Catalysed by 2,5-dihydroxypyridine 5,6-dioxygenase: A4S02_13830.
4) N-Formylmaleamic acid <=> Maleamate. Reaction R09126. No gene is listed for this step.
5) Maleamate <=> Maleic acid. Maleic acid + Ammonia <=> Maleamate + H2O (R03540, EC 3.5.1.107). Catalysed by maleamate amidohydrolase: A4S02_13835.
6) Maleic acid <=> Fumarate. Reaction R01087. No gene is listed for this step.

[Reaction sequence 74 (genes listed for only part of it)]
1) GMP <=> Guanosine. Reaction R01227. No gene is listed for this step.
2) Guanosine <=> Guanine. Guanosine + Orthophosphate <=> Guanine + alpha-D-Ribose 1-phosphate (R02147, EC 2.4.2.1). Catalysed by purine-nucleoside/S-methyl-5'-thioadenosine phosphorylase / adenosine deaminase: A4S02_00345.
3) Guanine <=> Xanthine. Guanine + H2O <=> Xanthine + Ammonia (R01676, EC 3.5.4.3). Catalysed by guanine deaminase: A4S02_04495.
4) Xanthine <=> Urate. Reaction R02103 (A4S02_04460, A4S02_04455), as in step 1 of reaction sequence 62.

[Reaction sequence 75 (genes listed for only part of it)]
1) 5-(2-Hydroxyethyl)-4-methylthiazole <=> 4-Methyl-5-(2-phosphooxyethyl)thiazole. Reaction R04448. No gene is listed for this step.
2) New starting compound: 4-Amino-5-hydroxymethyl-2-methylpyrimidine <=> 4-Amino-2-methyl-5-(phosphooxymethyl)pyrimidine. ATP + 4-Amino-5-hydroxymethyl-2-methylpyrimidine <=> ADP + 4-Amino-2-methyl-5-(phosphooxymethyl)pyrimidine (R03471, EC 2.7.1.49). Catalysed by hydroxymethylpyrimidine/phosphomethylpyrimidine kinase: A4S02_04670.
3) 4-Amino-2-methyl-5-(phosphooxymethyl)pyrimidine <=> 4-Amino-5-hydroxymethyl-2-methylpyrimidine diphosphate. Reaction R04509 (A4S02_04670), as in step 7 of reaction sequence 59.
4) 4-Amino-5-hydroxymethyl-2-methylpyrimidine diphosphate + 4-Methyl-5-(2-phosphooxyethyl)thiazole <=> Thiamin monophosphate. 4-Amino-5-hydroxymethyl-2-methylpyrimidine diphosphate + 4-Methyl-5-(2-phosphooxyethyl)thiazole <=> Diphosphate + Thiamin monophosphate (R03223, EC 2.5.1.3). Catalysed by thiamine-phosphate pyrophosphorylase: A4S02_03470, A4S02_11230.

[Reaction sequence 76 (genes listed for only part of it)]
1) Dimethylallyl diphosphate + Isopentenyl diphosphate <=> Geranyl diphosphate. Dimethylallyl diphosphate + Isopentenyl diphosphate <=> Diphosphate + Geranyl diphosphate (R01658, EC 2.5.1.1). Catalysed by farnesyl diphosphate synthase: A4S02_05580.
2) Geranyl diphosphate + Isopentenyl diphosphate <=> trans,trans-Farnesyl diphosphate. Geranyl diphosphate + Isopentenyl diphosphate <=> Diphosphate + trans,trans-Farnesyl diphosphate (R02003, EC 2.5.1.10). Catalysed by farnesyl diphosphate synthase: A4S02_05580.
3) trans,trans-Farnesyl diphosphate + Isopentenyl diphosphate <=> Geranylgeranyl diphosphate. Reaction R02061. No gene is listed for this step.

[Reaction sequence 77 (genes listed for only part of it)]
1) Putrescine <=> N-Acetylputrescine. Reaction R01156. No gene is listed for this step.
2) N-Acetylputrescine <=> N4-Acetylaminobutanal. N-Acetylputrescine + H2O + Oxygen <=> N4-Acetylaminobutanal + Ammonia + Hydrogen peroxide (R04025, EC 1.4.3.4). Catalysed by monoamine oxidase: A4S02_06135.
3) N4-Acetylaminobutanal <=> 4-Acetamidobutanoate. N4-Acetylaminobutanal + NAD+ + H2O <=> 4-Acetamidobutanoate + NADH + H+ (R05050, EC 1.2.1.3). Catalysed by aldehyde dehydrogenase (NAD+): A4S02_08160.
4) 4-Acetamidobutanoate <=> 4-Aminobutanoate. Reaction R01987. No gene is listed for this step.

[Reaction sequence 78 (genes listed for only part of it)]
1) alpha-D-Glucose <=> alpha-D-Glucose 6-phosphate. Reaction R01786 or R02189. No gene is listed for this step.
2) alpha-D-Glucose 6-phosphate <=> D-Glucose 1-phosphate. D-Glucose 1-phosphate <=> alpha-D-Glucose 6-phosphate (R00959, EC 5.4.2.2). Catalysed by phosphoglucomutase: A4S02_05045.
3) D-Glucose 1-phosphate <=> UDP-glucose. UTP + D-Glucose 1-phosphate <=> Diphosphate + UDP-glucose (R00289, EC 2.7.7.9). Catalysed by UTP--glucose-1-phosphate uridylyltransferase: A4S02_03540.

[Further reactions]
  3-Oxopropanoate <=> 3-Hydroxypropanoate. 3-Hydroxypropanoate + NADP+ <=> 3-Oxopropanoate + NADPH + H+ (R09289, EC 1.1.1.-). Catalysed by 3-hydroxypropanoate dehydrogenase: A4S02_12280; 3-hydroxy acid dehydrogenase / malonic semialdehyde reductase: A4S02_00850.
  2-Oxoglutarate <=> L-Glutamate. L-Glutamate + NADP+ + H2O <=> 2-Oxoglutarate + Ammonia + NADPH + H+ (R00248, EC 1.4.1.13). Catalysed by glutamate synthase (NADPH) large chain: A4S02_08075; glutamate synthase (NADPH) small chain: A4S02_08080.
  Geranylgeranyl diphosphate <=> Prephytoene diphosphate. 2 Geranylgeranyl diphosphate <=> Diphosphate + Prephytoene diphosphate (R02065, EC 2.5.1.32). Catalysed by 15-cis-phytoene synthase: A4S02_06930.
  Prephytoene diphosphate <=> 15-cis-Phytoene. Prephytoene diphosphate <=> Diphosphate + 15-cis-Phytoene (R04218, EC 2.5.1.32). Catalysed by 15-cis-phytoene synthase: A4S02_06930.
  5-Aminopentanoate <=> 5-Oxopentanoate. 5-Aminopentanoate + 2-Oxoglutarate <=> 5-Oxopentanoate + L-Glutamate (R02274, EC 2.6.1.48). Catalysed by 4-aminobutyrate aminotransferase / (S)-3-amino-2-methylpropionate transaminase / 5-aminovalerate transaminase: A4S02_13185.
  5-Oxopentanoate <=> Glutarate. 5-Oxopentanoate + NAD+ + H2O <=> Glutarate + NADH + H+ (R02401, EC 1.2.1.20). Catalysed by succinate-semialdehyde dehydrogenase / glutarate-semialdehyde dehydrogenase: A4S02_00555, A4S02_02125, A4S02_08245, A4S02_09110, A4S02_12320.
  Delta1-Piperideine-2-carboxylate <=> L-Pipecolate. L-Pipecolate + NADP+ <=> Delta1-Piperideine-2-carboxylate + NADPH + H+ (R02203, EC 1.5.1.1). Catalysed by 1-piperideine-2-carboxylate/1-pyrroline-2-carboxylate reductase [NAD(P)H]: A4S02_02110.
  Hydroxypyruvate <=> D-Glycerate. D-Glycerate + NAD+ <=> Hydroxypyruvate + NADH + H+ (R01388, EC 1.1.1.81). Catalysed by glyoxylate/hydroxypyruvate reductase: A4S02_06145.
  D-Glycerate <=> 2-Phospho-D-glycerate. D-Glycerate + ATP <=> 2-Phospho-D-glycerate + ADP (R08572, EC 2.7.1.165). Catalysed by glycerate 2-kinase: A4S02_12625.
  2-Phosphoglycolate <=> Glycolate. 2-Phosphoglycolate + H2O <=> Glycolate + Orthophosphate (R01334, EC 3.1.3.18). Catalysed by phosphoglycolate phosphatase: A4S02_06290.
  Hydroxypyruvate <=> D-Glycerate. D-Glycerate + NADP+ <=> Hydroxypyruvate + NADPH + H+ (R01392, EC 1.1.1.79, 1.1.1.81). Catalysed by glyoxylate/hydroxypyruvate reductase: A4S02_06145.
  Demethylmenaquinol <=> Menaquinol. Demethylmenaquinol + S-Adenosyl-L-methionine <=> Menaquinol + S-Adenosyl-L-homocysteine (R09736, EC 2.1.1.163). Catalysed by demethylmenaquinone methyltransferase / 2-methoxy-6-polyprenyl-1,4-benzoquinol methylase: A4S02_04145.
  Coproporphyrin III <=> Fe-coproporphyrin III. Fe-coproporphyrin III + 2 H+ <=> Coproporphyrin III + Fe2+ (R11329, EC 4.99.1.9). Catalysed by protoporphyrin/coproporphyrin ferrochelatase: A4S02_13130.
  L-Leucine <=> 4-Methyl-2-oxopentanoate. L-Leucine + 2-Oxoglutarate <=> 4-Methyl-2-oxopentanoate + L-Glutamate (R01090, EC 2.6.1.42). Catalysed by branched-chain amino acid aminotransferase: A4S02_07890, A4S02_08915.
  Oxaloacetate <=> L-Aspartate. L-Aspartate + 2-Oxoglutarate <=> Oxaloacetate + L-Glutamate (R00355, EC 2.6.1.1). Catalysed by aspartate aminotransferase: A4S02_07925, A4S02_07930.
  Glycine <=> 5-Aminolevulinate. Succinyl-CoA + Glycine <=> 5-Aminolevulinate + CoA + CO2 (R00830, EC 2.3.1.37). Catalysed by 5-aminolevulinate synthase: A4S02_12400.
  Sirohydrochlorin <=> Siroheme. Siroheme + 2 H+ <=> Fe2+ + Sirohydrochlorin (R02864, EC 4.99.1.4). Catalysed by uroporphyrin-III C-methyltransferase / precorrin-2 dehydrogenase / sirohydrochlorin ferrochelatase: A4S02_09310.
  Anthraniloyl-CoA <=> 2-Methylquinolin-4-ol. Anthraniloyl-CoA + 2 Malonyl-CoA <=> 2-Methylquinolin-4-ol + 3 CO2 + 3 CoA (R12049, EC 2.3.1.-). Catalysed by acyl carrier protein: A4S02_03825, A4S02_06245.
  Indoleglycerol phosphate <=> Indole. Indoleglycerol phosphate <=> Indole + D-Glyceraldehyde 3-phosphate (R02340, EC 4.2.1.20). Catalysed by tryptophan synthase alpha chain: A4S02_11035; tryptophan synthase beta chain: A4S02_11040.
  Acetate <=> Acetyl-CoA. ATP + Acetate + CoA <=> AMP + Diphosphate + Acetyl-CoA (R00235, EC 6.2.1.1). Catalysed by acetyl-CoA synthetase: A4S02_01585, A4S02_10350.
  L-Tryptophan <=> Tryptamine. L-Tryptophan <=> Tryptamine + CO2 (R00685, EC 4.1.1.105, 4.1.1.28). Catalysed by aromatic-L-amino-acid/L-tryptophan decarboxylase: ubiquinol.
  2-trans,6-trans-Farnesal <=> Farnesoic acid. 2-trans,6-trans-Farnesal + NAD+ + H2O <=> Farnesoic acid + NADH + H+ (R08146, EC 1.2.1.3). Catalysed by aldehyde dehydrogenase (NAD+): A4S02_08160.
  L-Threonine <=> 2-Oxobutanoate. L-Threonine <=> 2-Oxobutanoate + Ammonia (R00996, EC 4.3.1.19). Catalysed by threonine dehydratase: A4S02_02880.
  (Gal)1 (GlcNAc)2 (S)1 <=> (Gal)1 (GlcNAc)1 (S)1. G13074 + H2O <=> G01391 + N-Acetyl-D-glucosamine (R07809, EC 3.2.1.52). Catalysed by hexosaminidase: A4S02_10035.
  (Gal)1 (GlcNAc)2 (S)2 <=> (Gal)1 (GlcNAc)1 (S)1. G13073 + H2O <=> G01391 + N-Acetyl-D-glucosamine 6-sulfate (R07810, EC 3.2.1.52). Catalysed by hexosaminidase: A4S02_10035.
  7,8-Dihydroneopterin 3'-triphosphate <=> 6-Pyruvoyltetrahydropterin. 7,8-Dihydroneopterin 3'-triphosphate <=> 6-Pyruvoyltetrahydropterin + Triphosphate (R04286, EC 4.2.3.12). Catalysed by 6-pyruvoyltetrahydropterin/6-carboxytetrahydropterin synthase: A4S02_03735.
  L-Serine <=> O-Acetyl-L-serine. L-Serine + Acetyl-CoA <=> O-Acetyl-L-serine + CoA (R00586, EC 2.3.1.30). Catalysed by serine O-acetyltransferase: A4S02_07075.
  L-Tyrosine <=> Tyramine. L-Tyrosine <=> Tyramine + CO2 (R00736, EC 4.1.1.28). Catalysed by aromatic-L-amino-acid/L-tryptophan decarboxylase: ubiquinol.
  Ammonia <=> L-Glutamine. ATP + L-Glutamate + Ammonia <=> ADP + Orthophosphate + L-Glutamine (R00253, EC 6.3.1.2). Catalysed by glutamine synthetase: A4S02_01145.
  L-Tyrosine <=> 3-(4-Hydroxyphenyl)pyruvate. L-Tyrosine + 2-Oxoglutarate <=> 3-(4-Hydroxyphenyl)pyruvate + L-Glutamate (R00734, EC 2.6.1.1, 2.6.1.9). Catalysed by aspartate aminotransferase: A4S02_07925, A4S02_07930; histidinol-phosphate aminotransferase: A4S02_00300.
  Palmitoyl-CoA <=> 3-Dehydrosphinganine. Palmitoyl-CoA + L-Serine <=> 3-Dehydrosphinganine + CoA + CO2 (R01281, EC 2.3.1.50). Catalysed by serine palmitoyltransferase: A4S02_06250.
  4'-Dephosphorylated 1-PEtN-KDO-lipid A <=> H. pylori KDO-lipid A. 4'-Dephosphorylated 1-PEtN-KDO-lipid A + H2O <=> H. pylori KDO-lipid A + (R)-3-(Tetradecanoyloxy)hexadecanoic acid (R12204, EC 3.1.1.-). Catalysed by lipid A 3-O-deacylase: A4S02_03860.
  Uracil <=> (Z)-3-Ureidoacrylate peracid. Uracil + Reduced FMN + Oxygen <=> (Z)-3-Ureidoacrylate peracid + FMN (R09936, EC 1.14.99.46). Catalysed by flavin reductase: A4S02_00450.
  L-Serine <=> Pyruvate. L-Serine <=> Pyruvate + Ammonia (R00220, EC 4.3.1.19). Catalysed by threonine dehydratase: A4S02_02880.
  3-Aminopropanal <=> beta-Alanine. 3-Aminopropanal + NAD+ + H2O <=> beta-Alanine + NADH + H+ (R00904, EC 1.2.1.3). Catalysed by aldehyde dehydrogenase (NAD+): A4S02_08160.
  8-Amino-7-(carboxyamino)nonanoate <=> Dethiobiotin. 8-Amino-7-(carboxyamino)nonanoate + ATP <=> Dethiobiotin + ADP + Orthophosphate (R12934, EC 6.3.3.3). Catalysed by dethiobiotin synthetase: A4S02_03420.
  UDP-2-acetamido-2-deoxy-alpha-D-ribo-hex-3-uluronate <=> UDP-2-acetamido-3-amino-2,3-dideoxy-alpha-D-glucuronate. UDP-2-acetamido-2-deoxy-alpha-D-ribo-hex-3-uluronate + L-Glutamate <=> UDP-2-acetamido-3-amino-2,3-dideoxy-alpha-D-glucuronate + 2-Oxoglutarate (R10141, EC 2.6.1.98). Catalysed by UDP-2-acetamido-2-deoxy-ribo-hexuluronate aminotransferase: A4S02_12710.
  Glycolipid 4 <=> Glycolipid 5. UDP-alpha-D-galactofuranose + Glycolipid 4 <=> UDP + Glycolipid 5 (R12080, EC 2.4.1.288). Catalysed by galactofuranosylgalactofuranosylrhamnosyl-N-acetylglucosaminyl-diphospho-decaprenol beta-1,5/1,6-galactofuranosyltransferase: A4S02_07000, A4S02_07015.
  S-Adenosyl-L-homocysteine <=> L-Homocysteine. S-Adenosyl-L-homocysteine + H2O <=> Adenosine + L-Homocysteine (R00192, EC 3.13.2.1). Catalysed by adenosylhomocysteinase: A4S02_01895.
  1D-myo-Inositol 3-phosphate <=> myo-Inositol. 1D-myo-Inositol 3-phosphate + H2O <=> myo-Inositol + Orthophosphate (R01187, EC 3.1.3.25). Catalysed by myo-inositol-1(or 4)-monophosphatase: A4S02_03805, A4S02_07140.
  5-Hydroxy-L-tryptophan <=> Serotonin. 5-Hydroxy-L-tryptophan <=> Serotonin + CO2 (R02701, EC 4.1.1.28). Catalysed by aromatic-L-amino-acid/L-tryptophan decarboxylase: ubiquinol.
  3,4-Dihydroxy-L-phenylalanine <=> Dopamine. 3,4-Dihydroxy-L-phenylalanine <=> Dopamine + CO2 (R02080, EC 4.1.1.28). Catalysed by aromatic-L-amino-acid/L-tryptophan decarboxylase: ubiquinol.
  1-Acyl-sn-glycerol 3-phosphate <=> Phosphatidate. Phosphatidate + CoA <=> 1-Acyl-sn-glycerol 3-phosphate + Acyl-CoA (R02241, EC 2.3.1.51). Catalysed by 1-acyl-sn-glycerol-3-phosphate acyltransferase: A4S02_01900.

The pathway described above: Metabolic pathways - Acetobacter ascendens
KEGG pathway aasc01100
